Genome-scale model of Yarrowia lipolytica W29 (yhong075-sketch/iyali26_gem): Pyrimidine metabolism
Organism: Yarrowia lipolytica
64 reactions and 31 genes.

1. 5'-nucleotidase (CMP) (R56), EC 3.1.3.5, 3.1.3.-, 3.1.3.2, 3.1.3.91
   H2O + CMP -> phosphate + cytidine  (cytoplasm)
   Genes: YALI1_F34187g [YALI1F34187g]
   Rhea 29367, 29368; KEGG R00511; MetaNetX MNXR188531

2. cytidine deaminase (R249), EC 3.5.4.5
   H2O + cytidine -> ammonium + uridine  (cytoplasm)
   Genes: YALI1_D21023g [YALI1D21023g]
   Rhea 16069, 16070; KEGG R01878; MetaNetX MNXR190856

3. uridine kinase (ATP:uridine) (R786), EC 2.7.1.48
   ATP + uridine -> ADP + UMP  (cytoplasm)
   Genes: YALI1_E36477g [YALI1E36477g]
   Rhea 16825, 16826; KEGG R00964; MetaNetX MNXR188986

4. 5'-nucleotidase (UMP) (R58), EC 3.1.3.5, 3.1.3.-, 3.1.3.2, 3.1.3.91
   H2O + UMP -> phosphate + uridine  (cytoplasm)
   Genes: YALI1_F34187g [YALI1F34187g]
   Rhea 29359, 29360; KEGG R00963; MetaNetX MNXR188529

5. uridine kinase (GTP:uridine) (R787), EC 2.7.1.48
   uridine + GTP -> UMP + GDP  (cytoplasm)
   Genes: YALI1_E36477g [YALI1E36477g]
   Rhea 27650, 27651; KEGG R00968; MetaNetX MNXR188988

6. UMP kinase (R781), EC 2.7.4.14, 2.7.4.22, 2.7.4.4
   ATP + UMP <-> UDP + ADP  (cytoplasm)
   Genes: YALI1_F12969g [YALI1F12969g]
   Rhea 24400, 24401; KEGG R00158; MetaNetX MNXR188974

7. UTP:uridine 5'-phosphotransferase (R1918), EC 2.7.1.48
   uridine + UTP <-> UDP + UMP  (cytoplasm)
   Genes: YALI1_E36477g [YALI1E36477g]
   MetaNetX MNXR189008

8. ITP:uridine 5'-phosphotransferase (R1919), EC 2.7.1.48
   uridine + ITP <-> UMP + IDP  (cytoplasm)
   Genes: YALI1_E36477g [YALI1E36477g]
   MetaNetX MNXR189906

9. dATP:uridine 5'-phosphotransferase (R1921), EC 2.7.1.48
   uridine + dATP <-> UMP + dADP  (cytoplasm)
   Genes: YALI1_E36477g [YALI1E36477g]
   MetaNetX MNXR190884

10. dGTP:uridine 5'-phosphotransferase (R1922), EC 2.7.1.48
   uridine + dGTP <-> UMP + dGDP  (cytoplasm)
   Genes: YALI1_E36477g [YALI1E36477g]
   MetaNetX MNXR190906

11. dTTP:uridine 5'-phosphotransferase (R1925), EC 2.7.1.48
   uridine + dTTP <-> UMP + dTDP  (cytoplasm)
   Genes: YALI1_E36477g [YALI1E36477g]
   MetaNetX MNXR190950

12. dCTP:uridine 5'-phosphotransferase (R1926), EC 2.7.1.48
   uridine + dCTP <-> UMP + dCDP  (cytoplasm)
   Genes: YALI1_E36477g [YALI1E36477g]
   MetaNetX MNXR190896

13. dUTP:uridine 5'-phosphotransferase (R1927), EC 2.7.1.48
   uridine + dUTP <-> UMP + dUDP  (cytoplasm)
   Genes: YALI1_E36477g [YALI1E36477g]
   MetaNetX MNXR190954

14. nucleoside diphosphate kinase (R597), EC 2.7.4.6
   ATP + dUDP <-> ADP + dUTP  (cytoplasm)
   Genes: YALI1_F12874g [YALI1F12874g]
   Rhea 28582, 28583; KEGG R02331; MetaNetX MNXR101938

15. dUTP diphosphatase (R291), EC 3.6.1.23
   H2O + dUTP -> diphosphate + dUMP  (cytoplasm)
   Genes: COBRAProtein295 [YALI1F25908g]
   Rhea 10248, 10249; KEGG R02100; MetaNetX MNXR97822

16. dCMP deaminase (R258), EC 3.5.4.12
   H2O + dCMP <-> ammonium + dUMP  (cytoplasm)
   Genes: YALI1_C32031g [YALI1C32031g]
   Rhea 22924, 22925; KEGG R01663; MetaNetX MNXR155691

17. thymidylate synthase (R762), EC 2.1.1.45
   5,10-methylenetetrahydrofolate + dUMP -> dihydrofolic acid + dTMP + 2 H+_p+1  (cytoplasm)
   Genes: YALI1_C15297g [YALI1C15297g]
   MetaNetX MNXR180523

18. orotate phosphoribosyltransferase (R611), EC 2.4.2.10
   diphosphate + orotidine 5'-(dihydrogen phosphate) <-> PRPP + orotate + 2 H+_p+1  (cytoplasm)
   Genes: COBRAProtein546 [YALI1F28485g]
   MetaNetX MNXR180515

19. orotidine-5'-phosphate decarboxylase (R612), EC 4.1.1.23
   3 H+_p+1 + orotidine 5'-(dihydrogen phosphate) -> CO2 + UMP  (cytoplasm)
   Genes: URA3 [YALI1E31685g]
   Rhea 11596, 11597; KEGG R00965; MetaNetX MNXR188594

20. thioredoxin reductase (NADPH) (R755), EC 1.8.1.9
   H+_p+1 + NADPH + TRX1-disulphide -> NADP(+)_C21H28N7O17P3 + TRX1  (cytoplasm)
   Genes: COBRAProtein640 [YALI1D35735g] and YALI1_F02309g [YALI1F02309g]
   MetaNetX MNXR146526

21. ribonucleoside-triphosphate reductase (CTP) (R703), EC 1.17.4.2
   CTP + TRX1 -> H2O + dCTP + TRX1-disulphide  (cytoplasm)
   Genes: YALI1_F02309g [YALI1F02309g]

22. dCTP deaminase (R259), EC 3.5.4.12
   H2O + dCTP -> ammonium + dUTP  (cytoplasm)
   Genes: YALI1_C32031g [YALI1C32031g]
   Rhea 22680, 22681; KEGG R02325; MetaNetX MNXR155694

23. dUTP:cytidine 5'-phosphotransferase (R1929), EC 2.7.1.48
   cytidine + dUTP <-> CMP + dUDP  (cytoplasm)
   Genes: YALI1_E36477g [YALI1E36477g]
   MetaNetX MNXR190952

24. uridylate kinase (dUMP) (R788), EC 2.7.4.9, 2.7.4.13, 2.7.4.14, 2.7.4.4
   ATP + dUMP <-> ADP + dUDP  (cytoplasm)
   Genes: YALI1_F12969g [YALI1F12969g]
   Rhea 30655, 30656; KEGG R02098; MetaNetX MNXR105160

25. nucleoside diphosphate kinase (R591), EC 2.7.4.6
   ATP + dCDP <-> ADP + dCTP  (cytoplasm)
   Genes: YALI1_F12874g [YALI1F12874g]
   Rhea 27678, 27679; KEGG R02326; MetaNetX MNXR101939

26. dCTP:cytidine 5'-phosphotransferase (R1928), EC 2.7.1.48
   cytidine + dCTP <-> CMP + dCDP  (cytoplasm)
   Genes: YALI1_E36477g [YALI1E36477g]
   MetaNetX MNXR190894

27. cytidylate kinase (dCMP) (R1060), EC 2.7.4.14, 2.7.4.13, 2.7.4.25
   ATP + dCMP <-> ADP + dCDP  (cytoplasm)
   Genes: YALI1_F12969g [YALI1F12969g]
   Rhea 25094, 25095; KEGG R01665; MetaNetX MNXR97053

28. ribonucleoside-triphosphate reductase (UTP) (R705), EC 1.17.4.2
   UTP + TRX1 -> H2O + dUTP + TRX1-disulphide  (cytoplasm)
   Genes: YALI1_F02309g [YALI1F02309g]
   MetaNetX MNXR104080

29. ribonucleotide reductase (R708), EC 1.17.4.1
   CDP + TRX1 -> H2O + TRX1-disulphide + dCDP  (cytoplasm)
   Genes: YALI1_D04261g [YALI1D04261g] or YALI1_F39330g [YALI1F39330g] or YALI1_B05072g [YALI1B05072g]
   MetaNetX MNXR173948

30. ribonucleotide reductase (R1913), EC 1.17.4.1
   UDP + TRX1 -> H2O + TRX1-disulphide + dUDP  (cytoplasm)
   Genes: YALI1_F39330g [YALI1F39330g] or (YALI1_B05072g [YALI1B05072g] and YALI1_F02309g [YALI1F02309g])
   MetaNetX MNXR173948

31. uracil phosphoribosyltransferase (R783), EC 2.4.2.9
   PRPP + uracil + 5 H+_p+1 -> UMP + diphosphate  (cytoplasm)
   Genes: YALI1_F38986g [YALI1F38986g]
   Rhea 13017, 13018; KEGG R00966; MetaNetX MNXR198519

32. UMP:diphosphate phospho-alpha-D-ribosyltransferase (R2085), EC 2.4.2.9
   PRPP + uracil + 5 H+_p+1 -> UMP + diphosphate  (cytoplasm)
   Genes: YALI1_E24479g [YALI1E24479g] or YALI1_F38986g [YALI1F38986g]
   Rhea 13017, 13018; KEGG R00966; MetaNetX MNXR198519

33. dTMP kinase (R290), EC 2.7.4.9
   ATP + dTMP <-> ADP + dTDP  (cytoplasm)
   Genes: YALI1_C18590g [YALI1C18590g]
   Rhea 13517, 13518; KEGG R02094; MetaNetX MNXR97804

34. nucleoside diphosphate kinase (R593), EC 2.7.4.6
   ATP + dTDP <-> ADP + dTTP  (cytoplasm)
   Genes: YALI1_F12874g [YALI1F12874g]
   Rhea 27682, 27683; KEGG R02093; MetaNetX MNXR101937

35. dTTP:cytidine 5'-phosphotransferase (R1924), EC 2.7.1.48
   cytidine + dTTP <-> CMP + dTDP  (cytoplasm)
   Genes: YALI1_E36477g [YALI1E36477g]
   MetaNetX MNXR190948

36. dTDP phosphohydrolase (R1948), EC 3.6.1.5, 3.6.1.55, 3.6.1.6, 3.6.1.-
   H2O + dTDP -> phosphate + dTMP  (cytoplasm)
   Genes: YALI1_C27061g [YALI1C27061g] or YALI1_A01198g [YALI1A01198g]
   Rhea 64960, 64961; KEGG R02092; MetaNetX MNXR97807

37. 5'-nucleotidase (dTMP) (R983), EC 3.1.3.5, 3.1.3.-, 3.1.3.31, 3.1.3.89, 3.1.3.35
   H2O + dTMP -> phosphate + thymidine  (cytoplasm)
   Genes: YALI1_F34187g [YALI1F34187g]
   Rhea 11080, 11081; KEGG R01569; MetaNetX MNXR102035

38. thymidine phosphorylase (R761), EC 2.4.2.4, 2.4.2.1
   phosphate + thymidine <-> 2-deoxy-D-ribofuranose 1-phosphate + thymine  (cytoplasm)
   Genes: YALI1_F37714g [YALI1F37714g]
   Rhea 16037, 16038; KEGG R01570; MetaNetX MNXR197782

39. deoxyuridine phosphorylase (R264), EC 2.4.2.1
   phosphate + 2'-deoxyuridine <-> uracil + 2-deoxy-D-ribofuranose 1-phosphate  (cytoplasm)
   Genes: YALI1_F37714g [YALI1F37714g]
   Rhea 22824, 22825; KEGG R02484; MetaNetX MNXR198302

40. dTTP nucleotidohydrolase (R1949), EC 3.6.1.5, 3.6.1.15, 3.6.1.39
   H2O + dTTP -> phosphate + dTDP  (cytoplasm)
   Genes: YALI1_C27061g [YALI1C27061g] or YALI1_A01198g [YALI1A01198g]
   Rhea 19013, 19014; KEGG R02095; MetaNetX MNXR102048

41. dGTP:cytidine 5'-phosphotransferase (R1923), EC 2.7.1.48
   cytidine + dGTP <-> CMP + dGDP  (cytoplasm)
   Genes: YALI1_E36477g [YALI1E36477g]
   MetaNetX MNXR190904

42. dATP:cytidine 5'-phosphotransferase (R1920), EC 2.7.1.48
   cytidine + dATP <-> CMP + dADP  (cytoplasm)
   Genes: YALI1_E36477g [YALI1E36477g]
   MetaNetX MNXR190882

43. ITP:cytidine 5'-phosphotransferase (R1917), EC 2.7.1.48
   cytidine + ITP <-> CMP + IDP  (cytoplasm)
   Genes: YALI1_E36477g [YALI1E36477g]
   MetaNetX MNXR189682

44. cytidine kinase (GTP) (R250), EC 2.7.1.48
   cytidine + GTP -> CMP + GDP  (cytoplasm)
   Genes: YALI1_E36477g [YALI1E36477g]
   Rhea 28162, 28163; KEGG R00517; MetaNetX MNXR190862

45. ATP:cytidine 5'-phosphotransferase (R1915), EC 2.7.1.48
   ATP + cytidine <-> CMP + ADP  (cytoplasm)
   Genes: YALI1_E36477g [YALI1E36477g]
   Rhea 24674, 24675; KEGG R00513; MetaNetX MNXR190860

46. UTP:cytidine 5'-phosphotransferase (R1916), EC 2.7.1.48
   cytidine + UTP <-> UDP + CMP  (cytoplasm)
   Genes: YALI1_E36477g [YALI1E36477g]
   MetaNetX MNXR189000

47. pyrimidine-specific carbamoyl-phosphate synthase/aspartate carbamoyltransferase (channelled) (R159), EC 2.1.3.2, 3.5.1.2, 6.3.4.16, 6.3.5.5
   L-aspartate + carbamoyl phosphate -> phosphate + N-carbamoyl-L-aspartate  (cytoplasm)
   Genes: YALI1_C33005g [YALI1C33005g] or COBRAProtein182 [YALI1D09420g] or COBRAProtein183 [YALI1E11768g]
   MetaNetX MNXR154789

48. dihydroorotase (R276), EC 3.5.2.3
   H2O + (S)-dihydroorotate <-> N-carbamoyl-L-aspartate  (cytoplasm)
   Genes: YALI1_F29987g [YALI1F29987g]
   Rhea 24296, 24297; KEGG R01993; MetaNetX MNXR97428

49. cytosine deaminase (R252), EC 3.5.4.1
   H2O + cytosine -> ammonium + uracil  (cytoplasm)
   Genes: YALI1_F29751g [YALI1F29751g]
   Rhea 20605, 20606; KEGG R00974; MetaNetX MNXR198310

50. dihydoorotic acid dehydrogenase (R316), EC 1.3.98.1, 1.3.5.2
   fumarate + (S)-dihydroorotate -> orotate + succinate  (cytoplasm)
   Genes: YALI1_D23995g [YALI1D23995g]
   Rhea 30059, 30060; KEGG R01867; MetaNetX MNXR97425

51. nucleoside diphosphatase (R585), EC 3.6.1.5
   UDP + H2O -> phosphate + UMP  (cytoplasm)
   Genes: YALI1_C27061g [YALI1C27061g]

52. nucleoside-diphosphate kinase (ATP:UDP) (R603), EC 2.7.4.6
   UDP + ATP <-> ADP + UTP  (cytoplasm)
   Genes: YALI1_F12874g [YALI1F12874g]
   Rhea 25098, 25099; KEGG R00156; MetaNetX MNXR188501

53. CTP synthase (glutamine) (R241), EC 6.3.4.2
   H2O + L-glutamine + ATP + UTP -> phosphate + L-glutamate + ADP + CTP  (cytoplasm)
   Genes: YALI1_B07366g [YALI1B07366g]
   Rhea 26426, 26427; KEGG R00573; MetaNetX MNXR190850

54. nucleoside diphosphate kinase (R589), EC 2.7.4.6
   ATP + CDP <-> ADP + CTP  (cytoplasm)
   Genes: YALI1_F12874g [YALI1F12874g]
   Rhea 25237, 25238; KEGG R00570; MetaNetX MNXR188503

55. nucleoside triphosphatase (R600), EC 3.6.1.5
   H2O + CTP -> phosphate + CDP  (cytoplasm)
   Genes: YALI1_C27061g [YALI1C27061g]
   MetaNetX MNXR137380

56. nucleoside diphosphatase (R587), EC 3.6.1.5
   H2O + CDP -> phosphate + CMP  (cytoplasm)
   Genes: YALI1_C27061g [YALI1C27061g]

57. cytidylate kinase (CMP) (R1059), EC 2.7.4.14, 2.7.4.25
   CMP + ATP <-> ADP + CDP  (cytoplasm)
   Genes: YALI1_F12969g [YALI1F12969g]
   Rhea 11600, 11601; KEGG R00512; MetaNetX MNXR190870

58. CTP synthase (NH3) (R242), EC 6.3.4.2
   ammonium + ATP + UTP -> phosphate + ADP + CTP  (cytoplasm)
   Genes: YALI1_B07366g [YALI1B07366g]
   Rhea 16597, 16598; KEGG R00571; MetaNetX MNXR190281

59. nucleoside triphosphatase (R599), EC 3.6.1.5
   H2O + UTP -> UDP + phosphate  (cytoplasm)
   Genes: YALI1_C27061g [YALI1C27061g]
   MetaNetX MNXR137380

60. Uridine triphosphate pyrophosphohydrolase (R1943), EC 3.6.1.19, 3.6.1.66
   H2O + UTP -> UMP + diphosphate  (cytoplasm)
   Genes: COBRAProtein966 [YALI1B29883g]
   Rhea 29395, 29396; KEGG R00662; MetaNetX MNXR188547

61. thioredoxin reductase (NADPH) (R756), EC 1.8.1.9, 1.8.1.7
   H+_p+1 + NADPH + TRX1-disulphide -> NADP(+)_C21H28N7O17P3 + TRX1  (mitochondria)
   Genes: (YALI1_E27791g [YALI1E27791g] and COBRAProtein640 [YALI1D35735g]) or (COBRAProtein374 [YALI1E21406g] and YALI1_F02309g [YALI1F02309g])
   MetaNetX MNXR146526

62. 5'-nucleotidase (dCMP) (R981), EC 3.1.3.5, 3.1.3.-, 3.1.3.2, 3.1.3.89
   H2O + dCMP -> phosphate + deoxycytidine  (cytoplasm)
   Genes: YALI1_F34187g [YALI1F34187g]
   Rhea 29363, 29364; KEGG R01664; MetaNetX MNXR102033

63. deoxycytidine deaminase (R260), EC 3.5.4.5
   H2O + deoxycytidine -> ammonium + 2'-deoxyuridine  (cytoplasm)
   Genes: YALI1_D21023g [YALI1D21023g]
   Rhea 13433, 13434; KEGG R02485; MetaNetX MNXR97207

64. ribonucleotide reductase (R1914), EC 1.17.4.1
   TRX1 [nucleus] + UDP [nucleus] -> H2O [cytoplasm] + TRX1-disulphide [nucleus] + dUDP [nucleus]
   Genes: YALI1_F39330g [YALI1F39330g] or (YALI1_B05072g [YALI1B05072g] and YALI1_F02309g [YALI1F02309g])
   MetaNetX MNXR173948